One subsystem of blankName (saracardoso/Metabolic_Models), a genome-scale metabolic model of Homo sapiens: 33 reactions and 16 genes.

1. MAR01847, EC 3.1.6.2
   H2O + sulfoglycolithocholate -> glycolithocholate + H+ + sulfate  (cytosol)
   Genes: STS
   Evidence: PMID 1606923, 10049998 Closed in the default model.

2. MAR01848, EC 6.2.1.7
   AMP + choloyl-CoA + PPi <-> ATP + cholate + CoA  (endoplasmic reticulum)
   Genes: SLC27A5 or SLC27A2
   Evidence: PMID 10749848, 10884298, 438652

3. MAR01875
   cholate [extracellular] + GSH [cytosol] + HCO3- [cytosol] <-> cholate [cytosol] + GSH [extracellular] + HCO3- [extracellular]
   Genes: SLC7A9 or SLCO1A2 or SLCO1B3
   Evidence: PMID 11076394, 11076396, 14579113

4. MAR01876
   glycocholate [extracellular] + GSH [cytosol] + HCO3- [cytosol] <-> glycocholate [cytosol] + GSH [extracellular] + HCO3- [extracellular]
   Genes: SLC7A9 or SLCO1A2 or SLCO1B3
   Evidence: PMID 11076394, 11076396, 14579113

5. MAR01868
   ATP [cytosol] + glycocholate [cytosol] + H2O [cytosol] -> ADP [cytosol] + glycocholate [extracellular] + H+ [cytosol] + Pi [cytosol]
   Genes: ABCB11 or ABCC3 or ABCC4 or SLC51A or SLC51B or ABCC11
   Evidence: PMID 12663868, 17404808, 11076396 Closed in the default model.

6. MAR01862
   glycocholate [extracellular] + Na+ [extracellular] -> glycocholate [cytosol] + Na+ [cytosol]
   Genes: SLC10A1 or SLC10A2
   Evidence: PMID 15297262 Closed in the default model.

7. MAR01863
   glycocholate [extracellular] + 2 Na+ [extracellular] -> glycocholate [cytosol] + 2 Na+ [cytosol]
   Genes: SLC10A1 or SLC10A2
   Evidence: PMID 11076396, 11819755, 17404808, 6384004 Closed in the default model.

8. MAR01883
   glutathionyl-leukotriene C4 [cytosol] + glycocholate [extracellular] + HCO3- [cytosol] -> glutathionyl-leukotriene C4 [extracellular] + glycocholate [cytosol] + HCO3- [extracellular]
   Genes: SLC7A9 or SLCO1A2 or SLCO1B3
   Evidence: PMID 11076394, 11076396, 14579113 Closed in the default model.

9. MAR01877
   GSH [cytosol] + HCO3- [cytosol] + taurocholate [extracellular] <-> GSH [extracellular] + HCO3- [extracellular] + taurocholate [cytosol]
   Genes: SLC7A9 or SLCO1A2 or SLCO1B3
   Evidence: PMID 11076394, 11076396, 14579113

10. MAR01879
   GSH [cytosol] + HCO3- [cytosol] + taurochenodeoxycholate [extracellular] <-> GSH [extracellular] + HCO3- [extracellular] + taurochenodeoxycholate [cytosol]
   Genes: SLC7A9 or SLCO1A2 or SLCO1B3
   Evidence: PMID 11076394, 11076396, 14579113

11. MAR01888
   chenodiol [extracellular] + HCO3- [cytosol] + S-glutathionyl-ethacrynic acid [cytosol] <-> chenodiol [cytosol] + HCO3- [extracellular] + S-glutathionyl-ethacrynic acid [extracellular]
   Genes: SLC7A9 or SLCO1A2 or SLCO1B3
   Evidence: PMID 11076394, 11076396, 14579113

12. MAR01853
   ATP [cytosol] + chenodiol [cytosol] + H2O [cytosol] -> ADP [cytosol] + chenodiol [extracellular] + H+ [cytosol] + Pi [cytosol]
   Genes: ABCC2 or ABCC1
   Evidence: PMID 14716480, 15209530, 15297262 Closed in the default model.

13. MAR01864
   chenodiol [extracellular] + 2 Na+ [extracellular] -> chenodiol [cytosol] + 2 Na+ [cytosol]
   Genes: SLC10A1 or SLC10A2
   Evidence: PMID 11076396, 11819755, 17404808, 6384004 Closed in the default model.

14. MAR01886
   chenodiol [extracellular] + glutathionyl-leukotriene C4 [cytosol] + HCO3- [cytosol] -> chenodiol [cytosol] + glutathionyl-leukotriene C4 [extracellular] + HCO3- [extracellular]
   Genes: SLC7A9 or SLCO1A2 or SLCO1B3
   Evidence: PMID 11076394, 11076396, 14579113 Closed in the default model.

15. MAR01887
   chenodiol [extracellular] + HCO3- [cytosol] + S-glutathionyl-2-4-dinitrobenzene [cytosol] -> chenodiol [cytosol] + HCO3- [extracellular] + S-glutathionyl-2-4-dinitrobenzene [extracellular]
   Genes: SLC7A9 or SLCO1A2 or SLCO1B3
   Evidence: PMID 11076394, 11076396, 14579113 Closed in the default model.

16. MAR01872
   ATP [cytosol] + H2O [cytosol] + taurochenodeoxycholate [cytosol] -> ADP [cytosol] + H+ [cytosol] + Pi [cytosol] + taurochenodeoxycholate [extracellular]
   Genes: ABCB11 or ABCC1 or ABCC3 or ABCC4 or SLC51A or SLC51B
   Evidence: PMID 12663868, 17404808, 11076396 Closed in the default model.

17. MAR01866
   2 Na+ [extracellular] + taurochenodeoxycholate [extracellular] -> 2 Na+ [cytosol] + taurochenodeoxycholate [cytosol]
   Genes: SLC10A1 or SLC10A2
   Evidence: PMID 11076396, 11819755, 17404808, 6384004 Closed in the default model.

18. MAR01892
   glutathionyl-leukotriene C4 [cytosol] + HCO3- [cytosol] + taurochenodeoxycholate [extracellular] -> glutathionyl-leukotriene C4 [extracellular] + HCO3- [extracellular] + taurochenodeoxycholate [cytosol]
   Genes: SLC7A9 or SLCO1A2 or SLCO1B3
   Evidence: PMID 11076394, 11076396, 14579113 Closed in the default model.

19. MAR01893
   HCO3- [cytosol] + S-glutathionyl-2-4-dinitrobenzene [cytosol] + taurochenodeoxycholate [extracellular] -> HCO3- [extracellular] + S-glutathionyl-2-4-dinitrobenzene [extracellular] + taurochenodeoxycholate [cytosol]
   Genes: SLC7A9 or SLCO1A2 or SLCO1B3
   Evidence: PMID 11076394, 11076396, 14579113 Closed in the default model.

20. MAR01894
   HCO3- [cytosol] + S-glutathionyl-ethacrynic acid [cytosol] + taurochenodeoxycholate [extracellular] -> HCO3- [extracellular] + S-glutathionyl-ethacrynic acid [extracellular] + taurochenodeoxycholate [cytosol]
   Genes: SLC7A9 or SLCO1A2 or SLCO1B3
   Evidence: PMID 11076394, 11076396, 14579113 Closed in the default model.

21. MAR01870
   ATP [cytosol] + H2O [cytosol] + taurocholate [cytosol] -> ADP [cytosol] + H+ [cytosol] + Pi [cytosol] + taurocholate [extracellular]
   Genes: ABCB11 or ABCC3 or ABCC4 or SLC51A or SLC51B or ABCC11
   Evidence: PMID 12663868, 17404808, 11076396 Closed in the default model.

22. MAR01865
   2 Na+ [extracellular] + taurocholate [extracellular] -> 2 Na+ [cytosol] + taurocholate [cytosol]
   Genes: SLC10A1 or SLC10A2
   Evidence: PMID 11076396, 11819755, 17404808, 6384004 Closed in the default model.

23. MAR01889
   glutathionyl-leukotriene C4 [cytosol] + HCO3- [cytosol] + taurocholate [extracellular] -> glutathionyl-leukotriene C4 [extracellular] + HCO3- [extracellular] + taurocholate [cytosol]
   Genes: SLC7A9 or SLCO1A2 or SLCO1B3
   Evidence: PMID 11076394, 11076396, 14579113 Closed in the default model.

24. MAR01890
   HCO3- [cytosol] + S-glutathionyl-2-4-dinitrobenzene [cytosol] + taurocholate [extracellular] -> HCO3- [extracellular] + S-glutathionyl-2-4-dinitrobenzene [extracellular] + taurocholate [cytosol]
   Genes: SLC7A9 or SLCO1A2 or SLCO1B3
   Evidence: PMID 11076394, 11076396, 14579113 Closed in the default model.

25. MAR01891
   HCO3- [cytosol] + S-glutathionyl-ethacrynic acid [cytosol] + taurocholate [extracellular] -> HCO3- [extracellular] + S-glutathionyl-ethacrynic acid [extracellular] + taurocholate [cytosol]
   Genes: SLC7A9 or SLCO1A2 or SLCO1B3
   Evidence: PMID 11076394, 11076396, 14579113 Closed in the default model.

26. MAR01884
   glycocholate [extracellular] + HCO3- [cytosol] + S-glutathionyl-2-4-dinitrobenzene [cytosol] -> glycocholate [cytosol] + HCO3- [extracellular] + S-glutathionyl-2-4-dinitrobenzene [extracellular]
   Genes: SLC7A9 or SLCO1A2 or SLCO1B3
   Evidence: PMID 11076394, 11076396, 14579113 Closed in the default model.

27. MAR01885
   glycocholate [extracellular] + HCO3- [cytosol] + S-glutathionyl-ethacrynic acid [cytosol] -> glycocholate [cytosol] + HCO3- [extracellular] + S-glutathionyl-ethacrynic acid [extracellular]
   Genes: SLC7A9 or SLCO1A2 or SLCO1B3
   Evidence: PMID 11076394, 11076396, 14579113 Closed in the default model.

28. MAR01880
   cholate [extracellular] + glutathionyl-leukotriene C4 [cytosol] + HCO3- [cytosol] -> cholate [cytosol] + glutathionyl-leukotriene C4 [extracellular] + HCO3- [extracellular]
   Genes: SLC7A9 or SLCO1A2 or SLCO1B3
   Evidence: PMID 11076394, 11076396, 14579113 Closed in the default model.

29. MAR01881
   cholate [extracellular] + HCO3- [cytosol] + S-glutathionyl-2-4-dinitrobenzene [cytosol] -> cholate [cytosol] + HCO3- [extracellular] + S-glutathionyl-2-4-dinitrobenzene [extracellular]
   Genes: SLC7A9 or SLCO1A2 or SLCO1B3
   Evidence: PMID 11076394, 11076396, 14579113 Closed in the default model.

30. MAR01882
   cholate [extracellular] + HCO3- [cytosol] + S-glutathionyl-ethacrynic acid [cytosol] -> cholate [cytosol] + HCO3- [extracellular] + S-glutathionyl-ethacrynic acid [extracellular]
   Genes: SLC7A9 or SLCO1A2 or SLCO1B3
   Evidence: PMID 11076394, 11076396, 14579113 Closed in the default model.

31. MAR01896
   ATP [cytosol] + bilirubin-bisglucuronoside [cytosol] + H2O [cytosol] -> ADP [cytosol] + bilirubin-bisglucuronoside [extracellular] + H+ [cytosol] + Pi [cytosol]
   Genes: ABCC2 or ABCC1 or ABCC3
   Evidence: PMID 16983557, 16847695 Closed in the default model.

32. MAR01867
   glycochenodeoxycholate [extracellular] + 2 Na+ [extracellular] -> glycochenodeoxycholate [cytosol] + 2 Na+ [cytosol]
   Genes: SLC10A1 or SLC10A2
   Evidence: PMID 11076396, 11819755, 17404808, 6384004 Closed in the default model.

33. MAR01874
   ATP [cytosol] + glycochenodeoxycholate [cytosol] + H2O [cytosol] -> ADP [cytosol] + glycochenodeoxycholate [extracellular] + H+ [cytosol] + Pi [cytosol]
   Genes: ABCB11 or ABCC3 or ABCC4 or SLC51A or SLC51B
   Evidence: PMID 12663868, 17404808, 11076396 Closed in the default model.

Subsystem: Bile acid recycling